A KEGG organism pathway
Organism: Leisingera sp. NJS204 (Prokaryotes > Bacteria > Alphaproteobacteria > Leisingera)
Projected from a reference pathway through KEGG orthologs, so not all of it need apply to this organism.

Reaction sequence 1
Step 1: Pyruvate => (S)-2-Acetolactate. (S)-2-Acetolactate + CO2 <=> 2 Pyruvate (R00226, EC 2.2.1.6). Catalysed by acetolactate synthase I/II/III large subunit: ETW24_07695, ETW24_08395, ETW24_15695, ETW24_20735, ETW24_20955; acetolactate synthase I/III small subunit: ilvN (ETW24_07690).
Step 2: (S)-2-Acetolactate <=> 3-Hydroxy-3-methyl-2-oxobutanoic acid (R05071, EC 1.1.1.86). Catalysed by ketol-acid reductoisomerase: ilvC (ETW24_14370).
Step 3: 3-Hydroxy-3-methyl-2-oxobutanoic acid => (R)-2,3-Dihydroxy-3-methylbutanoate. (R)-2,3-Dihydroxy-3-methylbutanoate + NADP+ <=> 3-Hydroxy-3-methyl-2-oxobutanoic acid + NADPH + H+ (R04440, EC 1.1.1.86). Catalysed by ketol-acid reductoisomerase: ilvC.
- Alternative to steps 2-3: (S)-2-Acetolactate => (R)-2,3-Dihydroxy-3-methylbutanoate. (R)-2,3-Dihydroxy-3-methylbutanoate + NADP+ <=> (S)-2-Acetolactate + NADPH + H+ (R04439, EC 1.1.1.86). Catalysed by ketol-acid reductoisomerase: ilvC.
Step 4: (R)-2,3-Dihydroxy-3-methylbutanoate => 3-Methyl-2-oxobutanoic acid. (R)-2,3-Dihydroxy-3-methylbutanoate <=> 3-Methyl-2-oxobutanoic acid + H2O (R04441, EC 4.2.1.9). Catalysed by dihydroxy-acid dehydratase: ETW24_16820.
Step 5: 3-Methyl-2-oxobutanoic acid <=> L-Valine. L-Valine + 2-Oxoglutarate <=> 3-Methyl-2-oxobutanoic acid + L-Glutamate (R01214, EC 2.6.1.42). Catalysed by branched-chain amino acid aminotransferase: ETW24_19375, ETW24_19875, ETW24_22630.
Step 6: New starting compound: 2-Oxobutanoate => (S)-2-Aceto-2-hydroxybutanoate. Pyruvate + 2-Oxobutanoate <=> (S)-2-Aceto-2-hydroxybutanoate + CO2 (R08648, EC 2.2.1.6). Catalysed by acetolactate synthase I/II/III large subunit: ETW24_07695, ETW24_08395, ETW24_15695, ETW24_20735, ETW24_20955; acetolactate synthase I/III small subunit: ilvN.
Step 7: (S)-2-Aceto-2-hydroxybutanoate <=> (R)-3-Hydroxy-3-methyl-2-oxopentanoate (R05069, EC 1.1.1.86). Catalysed by ketol-acid reductoisomerase: ilvC.
Step 8: (R)-3-Hydroxy-3-methyl-2-oxopentanoate => (R)-2,3-Dihydroxy-3-methylpentanoate. (R)-2,3-Dihydroxy-3-methylpentanoate + NADP+ <=> (R)-3-Hydroxy-3-methyl-2-oxopentanoate + NADPH + H+ (R05068, EC 1.1.1.86). Catalysed by ketol-acid reductoisomerase: ilvC.
Step 9: (R)-2,3-Dihydroxy-3-methylpentanoate => (S)-3-Methyl-2-oxopentanoic acid. (R)-2,3-Dihydroxy-3-methylpentanoate <=> (S)-3-Methyl-2-oxopentanoic acid + H2O (R05070, EC 4.2.1.9). Catalysed by dihydroxy-acid dehydratase: ETW24_16820.
Step 10: (S)-3-Methyl-2-oxopentanoic acid <=> L-Isoleucine. L-Isoleucine + 2-Oxoglutarate <=> (S)-3-Methyl-2-oxopentanoic acid + L-Glutamate (R02199, EC 2.6.1.42). Catalysed by branched-chain amino acid aminotransferase: ETW24_19375, ETW24_19875, ETW24_22630.

Reaction sequence 2
Step 1: L-Aspartate => 4-Phospho-L-aspartate. ATP + L-Aspartate <=> ADP + 4-Phospho-L-aspartate (R00480, EC 2.7.2.4). Catalysed by aspartate kinase: ETW24_06920, ETW24_21490.
Step 2: 4-Phospho-L-aspartate => L-Aspartate 4-semialdehyde. L-Aspartate 4-semialdehyde + Orthophosphate + NADP+ <=> 4-Phospho-L-aspartate + NADPH + H+ (R02291, EC 1.2.1.11). Catalysed by aspartate-semialdehyde dehydrogenase: ETW24_18145.
Step 3: L-Aspartate 4-semialdehyde => (2S,4S)-4-Hydroxy-2,3,4,5-tetrahydrodipicolinate. L-Aspartate 4-semialdehyde + Pyruvate <=> (2S,4S)-4-Hydroxy-2,3,4,5-tetrahydrodipicolinate + H2O (R10147, EC 4.3.3.7). Catalysed by 4-hydroxy-tetrahydrodipicolinate synthase: ETW24_16560, ETW24_21165.
Step 4: (2S,4S)-4-Hydroxy-2,3,4,5-tetrahydrodipicolinate => 2,3,4,5-Tetrahydrodipicolinate. 2,3,4,5-Tetrahydrodipicolinate + NAD+ + H2O <=> (2S,4S)-4-Hydroxy-2,3,4,5-tetrahydrodipicolinate + NADH + H+ (R04198, EC 1.17.1.8). Catalysed by 4-hydroxy-tetrahydrodipicolinate reductase: ETW24_00025. Alternatively: 2,3,4,5-Tetrahydrodipicolinate + NADP+ + H2O <=> (2S,4S)-4-Hydroxy-2,3,4,5-tetrahydrodipicolinate + NADPH + H+ (R04199, EC 1.17.1.8). Catalysed by 4-hydroxy-tetrahydrodipicolinate reductase: ETW24_00025.
Step 5: 2,3,4,5-Tetrahydrodipicolinate => N-Succinyl-2-L-amino-6-oxoheptanedioate. Succinyl-CoA + 2,3,4,5-Tetrahydrodipicolinate + H2O <=> CoA + N-Succinyl-2-L-amino-6-oxoheptanedioate (R04365, EC 2.3.1.117). Catalysed by 2,3,4,5-tetrahydropyridine-2,6-dicarboxylate N-succinyltransferase: dapD (ETW24_20540).
Step 6: N-Succinyl-2-L-amino-6-oxoheptanedioate => N-Succinyl-LL-2,6-diaminoheptanedioate. N-Succinyl-LL-2,6-diaminoheptanedioate + 2-Oxoglutarate <=> N-Succinyl-2-L-amino-6-oxoheptanedioate + L-Glutamate (R04475, EC 2.6.1.17). Catalysed by acetylornithine/N-succinyldiaminopimelate aminotransferase: ETW24_06410.
Step 7: N-Succinyl-LL-2,6-diaminoheptanedioate => LL-2,6-Diaminoheptanedioate. N-Succinyl-LL-2,6-diaminoheptanedioate + H2O <=> Succinate + LL-2,6-Diaminoheptanedioate (R02734, EC 3.5.1.18). Catalysed by succinyl-diaminopimelate desuccinylase: ETW24_20505.
Step 8: LL-2,6-Diaminoheptanedioate <=> meso-2,6-Diaminoheptanedioate (R02735, EC 5.1.1.7). Catalysed by diaminopimelate epimerase: ETW24_20340.
Step 9: meso-2,6-Diaminoheptanedioate => L-Lysine. meso-2,6-Diaminoheptanedioate <=> L-Lysine + CO2 (R00451, EC 4.1.1.20). Catalysed by diaminopimelate decarboxylase: lysA (ETW24_04015).

Reaction sequence 3
Step 1: Phosphoenolpyruvate + D-Erythrose 4-phosphate => 2-Dehydro-3-deoxy-D-arabino-heptonate 7-phosphate. Phosphoenolpyruvate + D-Erythrose 4-phosphate + H2O <=> 2-Dehydro-3-deoxy-D-arabino-heptonate 7-phosphate + Orthophosphate (R01826, EC 2.5.1.54). Catalysed by 3-deoxy-7-phosphoheptulonate synthase: ETW24_09655, ETW24_17275.
Step 2: 2-Dehydro-3-deoxy-D-arabino-heptonate 7-phosphate => 3-Dehydroquinate. 2-Dehydro-3-deoxy-D-arabino-heptonate 7-phosphate <=> 3-Dehydroquinate + Orthophosphate (R03083, EC 4.2.3.4). Catalysed by 3-dehydroquinate synthase: ETW24_11005.
Step 3: 3-Dehydroquinate => 3-Dehydroshikimate. 3-Dehydroquinate <=> 3-Dehydroshikimate + H2O (R03084, EC 4.2.1.10). Catalysed by 3-dehydroquinate dehydratase II: aroQ (ETW24_10015).
Step 4: 3-Dehydroshikimate => Shikimate. Shikimate + NADP+ <=> 3-Dehydroshikimate + NADPH + H+ (R02413, EC 1.1.1.25). Catalysed by shikimate dehydrogenase: ETW24_19975.
Step 5: Shikimate => Shikimate 3-phosphate. ATP + Shikimate <=> ADP + Shikimate 3-phosphate (R02412, EC 2.7.1.71). Catalysed by shikimate kinase: ETW24_11010.
Step 6: Shikimate 3-phosphate => 5-O-(1-Carboxyvinyl)-3-phosphoshikimate. Phosphoenolpyruvate + Shikimate 3-phosphate <=> Orthophosphate + 5-O-(1-Carboxyvinyl)-3-phosphoshikimate (R03460, EC 2.5.1.19). Catalysed by 3-phosphoshikimate 1-carboxyvinyltransferase: aroA (ETW24_01745).
Step 7: 5-O-(1-Carboxyvinyl)-3-phosphoshikimate => Chorismate. 5-O-(1-Carboxyvinyl)-3-phosphoshikimate <=> Chorismate + Orthophosphate (R01714, EC 4.2.3.5). Catalysed by chorismate synthase: ETW24_20275.

Reaction sequence 4
Step 1: Chorismate => Anthranilate. Chorismate + Ammonia <=> Anthranilate + Pyruvate + H2O (R00985, EC 4.1.3.27). Catalysed by anthranilate synthase component I: ETW24_10075; anthranilate synthase component II: ETW24_10090. Alternatively: Chorismate + L-Glutamine <=> Anthranilate + Pyruvate + L-Glutamate (R00986, EC 4.1.3.27). Catalysed by anthranilate synthase component I: ETW24_10075; anthranilate synthase component II: ETW24_10090.
Step 2: Anthranilate => N-(5-Phospho-D-ribosyl)anthranilate. N-(5-Phospho-D-ribosyl)anthranilate + Diphosphate <=> Anthranilate + 5-Phospho-alpha-D-ribose 1-diphosphate (R01073, EC 2.4.2.18). Catalysed by anthranilate phosphoribosyltransferase: trpD (ETW24_10095).
Step 3: N-(5-Phospho-D-ribosyl)anthranilate <=> 1-(2-Carboxyphenylamino)-1-deoxy-D-ribulose 5-phosphate (R03509, EC 5.3.1.24). Catalysed by phosphoribosylanthranilate isomerase: ETW24_15830.
Step 4: 1-(2-Carboxyphenylamino)-1-deoxy-D-ribulose 5-phosphate => Indoleglycerol phosphate. 1-(2-Carboxyphenylamino)-1-deoxy-D-ribulose 5-phosphate <=> Indoleglycerol phosphate + CO2 + H2O (R03508, EC 4.1.1.48). Catalysed by indole-3-glycerol phosphate synthase: trpC (ETW24_10105).
Step 5: Indoleglycerol phosphate => L-Tryptophan. L-Serine + Indoleglycerol phosphate <=> L-Tryptophan + D-Glyceraldehyde 3-phosphate + H2O (R02722, EC 4.2.1.20). Catalysed by tryptophan synthase alpha chain: ETW24_15800; tryptophan synthase beta chain: trpB (ETW24_15825).

Reaction sequence 5
Step 1: L-Glutamate => N-Acetyl-L-glutamate. Acetyl-CoA + L-Glutamate <=> CoA + N-Acetyl-L-glutamate (R00259, EC 2.3.1.1). Catalysed by glutamate N-acetyltransferase / amino-acid N-acetyltransferase: argJ (ETW24_19680).
Step 2: N-Acetyl-L-glutamate => N-Acetyl-L-glutamate 5-phosphate. ATP + N-Acetyl-L-glutamate <=> ADP + N-Acetyl-L-glutamate 5-phosphate (R02649, EC 2.7.2.8). Catalysed by acetylglutamate kinase: argB (ETW24_17200).
Step 3: N-Acetyl-L-glutamate 5-phosphate => N-Acetyl-L-glutamate 5-semialdehyde. N-Acetyl-L-glutamate 5-semialdehyde + Orthophosphate + NADP+ <=> N-Acetyl-L-glutamate 5-phosphate + NADPH + H+ (R03443, EC 1.2.1.38). Catalysed by N-acetyl-gamma-glutamyl-phosphate reductase: ETW24_10175.
Step 4: N-Acetyl-L-glutamate 5-semialdehyde => N-Acetylornithine. N-Acetylornithine + 2-Oxoglutarate <=> N-Acetyl-L-glutamate 5-semialdehyde + L-Glutamate (R02283, EC 2.6.1.11). Catalysed by acetylornithine/N-succinyldiaminopimelate aminotransferase: ETW24_06410.
Step 5: N-Acetylornithine => L-Ornithine. N-Acetylornithine + H2O <=> Acetate + L-Ornithine (R00669, EC 3.5.1.16). Catalysed by acetylornithine deacetylase: argE (ETW24_05530), argE (ETW24_12930). Alternatively: N-Acetylornithine + L-Glutamate <=> L-Ornithine + N-Acetyl-L-glutamate (R02282, EC 2.3.1.35). Catalysed by glutamate N-acetyltransferase / amino-acid N-acetyltransferase: argJ.

Reaction sequence 6
Step 1: Glycerone phosphate <=> D-Glyceraldehyde 3-phosphate. D-Glyceraldehyde 3-phosphate <=> Glycerone phosphate (R01015, EC 5.3.1.1). Catalysed by triosephosphate isomerase (TIM): ETW24_12300.
Step 2: D-Glyceraldehyde 3-phosphate <=> 3-Phospho-D-glyceroyl phosphate. D-Glyceraldehyde 3-phosphate + Orthophosphate + NAD+ <=> 3-Phospho-D-glyceroyl phosphate + NADH + H+ (R01061, EC 1.2.1.12). Catalysed by glyceraldehyde 3-phosphate dehydrogenase (phosphorylating): gap (ETW24_04480), gap (ETW24_10255), ETW24_14925.
Step 3: 3-Phospho-D-glyceroyl phosphate <=> 3-Phospho-D-glycerate. ATP + 3-Phospho-D-glycerate <=> ADP + 3-Phospho-D-glyceroyl phosphate (R01512, EC 2.7.2.3). Catalysed by phosphoglycerate kinase: ETW24_10425.
Step 4: 3-Phospho-D-glycerate <=> 2-Phospho-D-glycerate. 2-Phospho-D-glycerate <=> 3-Phospho-D-glycerate (R01518, EC 5.4.2.11, 5.4.2.12). Catalysed by 2,3-bisphosphoglycerate-independent phosphoglycerate mutase: ETW24_18325; 2,3-bisphosphoglycerate-dependent phosphoglycerate mutase: ETW24_12225.
Step 5: 2-Phospho-D-glycerate <=> Phosphoenolpyruvate. 2-Phospho-D-glycerate <=> Phosphoenolpyruvate + H2O (R00658, EC 4.2.1.11). Catalysed by enolase 1/2/3: ETW24_11545.
Step 6: Phosphoenolpyruvate => Pyruvate. ATP + Pyruvate <=> ADP + Phosphoenolpyruvate (R00200, EC 2.7.1.40). Catalysed by pyruvate kinase: pyk (ETW24_03130).

Reaction sequence 7
Step 1: D-Fructose 6-phosphate + D-Glyceraldehyde 3-phosphate <=> D-Erythrose 4-phosphate + D-Xylulose 5-phosphate (R01067, EC 2.2.1.1). Catalysed by transketolase: tkt (ETW24_10240).
Step 2: D-Erythrose 4-phosphate + D-Fructose 6-phosphate <=> Sedoheptulose 7-phosphate + D-Glyceraldehyde 3-phosphate. Sedoheptulose 7-phosphate + D-Glyceraldehyde 3-phosphate <=> D-Erythrose 4-phosphate + D-Fructose 6-phosphate (R08575, EC 2.2.1.2). Catalysed by transaldolase: fsa (ETW24_14790).
Step 3: Sedoheptulose 7-phosphate + D-Glyceraldehyde 3-phosphate <=> D-Ribose 5-phosphate + D-Xylulose 5-phosphate (R01641, EC 2.2.1.1). Catalysed by transketolase: tkt.
Step 4: D-Xylulose 5-phosphate <=> D-Ribulose 5-phosphate. D-Ribulose 5-phosphate <=> D-Xylulose 5-phosphate (R01529, EC 5.1.3.1). Catalysed by ribulose-phosphate 3-epimerase: ETW24_04445.
Step 5: D-Ribulose 5-phosphate <=> D-Ribose 5-phosphate. D-Ribose 5-phosphate <=> D-Ribulose 5-phosphate (R01056, EC 5.3.1.6). Catalysed by ribose 5-phosphate isomerase A: rpiA (ETW24_06725).

Reaction sequence 8
Step 1: 3-Phospho-D-glycerate <=> 3-Phosphonooxypyruvate. 3-Phospho-D-glycerate + NAD+ <=> 3-Phosphonooxypyruvate + NADH + H+ (R01513, EC 1.1.1.95). Catalysed by D-3-phosphoglycerate dehydrogenase / 2-oxoglutarate reductase: ETW24_20620.
Step 2: 3-Phosphonooxypyruvate <=> O-Phospho-L-serine. O-Phospho-L-serine + 2-Oxoglutarate <=> 3-Phosphonooxypyruvate + L-Glutamate (R04173, EC 2.6.1.52). Catalysed by phosphoserine aminotransferase: ETW24_20615.
Step 3: O-Phospho-L-serine => L-Serine. O-Phospho-L-serine + H2O <=> L-Serine + Orthophosphate (R00582, EC 3.1.3.3). Catalysed by phosphoserine phosphatase: serB (ETW24_20610).

Reaction sequence 9
Step 1: Oxaloacetate + Acetyl-CoA => Citrate. Citrate + CoA <=> Acetyl-CoA + H2O + Oxaloacetate (R00351, EC 2.3.3.1). Catalysed by citrate synthase: ETW24_10135.
Step 2: Citrate => Isocitrate. Citrate <=> cis-Aconitate + H2O (R01325, EC 4.2.1.3). Catalysed by aconitate hydratase: acnA (ETW24_10775). Then: Isocitrate <=> cis-Aconitate + H2O (R01900, EC 4.2.1.3). Catalysed by aconitate hydratase: acnA. Alternatively: Citrate <=> Isocitrate (R01324, EC 4.2.1.3). Catalysed by aconitate hydratase: acnA.
Step 3: Isocitrate => 2-Oxoglutarate. Isocitrate + NADP+ <=> Oxalosuccinate + NADPH + H+ (R01899, EC 1.1.1.42). Catalysed by isocitrate dehydrogenase: ETW24_05230. Then: Oxalosuccinate <=> 2-Oxoglutarate + CO2 (R00268, EC 1.1.1.42). Catalysed by isocitrate dehydrogenase: ETW24_05230. Alternatively: Isocitrate + NADP+ <=> 2-Oxoglutarate + CO2 + NADPH + H+ (R00267, EC 1.1.1.42). Catalysed by isocitrate dehydrogenase: ETW24_05230.

Reaction sequence 10
Step 1: L-Glutamate => L-Glutamyl 5-phosphate. ATP + L-Glutamate <=> ADP + L-Glutamyl 5-phosphate (R00239, EC 2.7.2.11). Catalysed by glutamate 5-kinase: ETW24_09970.
Step 2: L-Glutamyl 5-phosphate => L-Glutamate 5-semialdehyde. L-Glutamate 5-semialdehyde + Orthophosphate + NADP+ <=> L-Glutamyl 5-phosphate + NADPH + H+ (R03313, EC 1.2.1.41). Catalysed by glutamate-5-semialdehyde dehydrogenase: ETW24_09975.
Step 3: L-Glutamate 5-semialdehyde => (S)-1-Pyrroline-5-carboxylate. L-Glutamate 5-semialdehyde <=> (S)-1-Pyrroline-5-carboxylate + H2O (R03314). Non-enzymatic.
Step 4: (S)-1-Pyrroline-5-carboxylate => L-Proline. L-Proline + NADP+ <=> (S)-1-Pyrroline-5-carboxylate + NADPH + H+ (R01251, EC 1.5.1.2). Catalysed by pyrroline-5-carboxylate reductase: ETW24_01255, ETW24_01380, ETW24_06190.

Reaction sequence 11
Step 1: Carbamoyl phosphate + L-Ornithine => L-Citrulline. Carbamoyl phosphate + L-Ornithine <=> Orthophosphate + L-Citrulline (R01398, EC 2.1.3.3). Catalysed by ornithine carbamoyltransferase: argF (ETW24_06415).
Step 2: L-Citrulline + L-Aspartate => N-(L-Arginino)succinate. ATP + L-Citrulline + L-Aspartate <=> AMP + Diphosphate + N-(L-Arginino)succinate (R01954, EC 6.3.4.5). Catalysed by argininosuccinate synthase: ETW24_19855.
Step 3: N-(L-Arginino)succinate => L-Arginine + Fumarate. N-(L-Arginino)succinate <=> Fumarate + L-Arginine (R01086, EC 4.3.2.1). Catalysed by argininosuccinate lyase: argH (ETW24_04010).

Reaction sequence 12
Step 1: L-Serine => O-Acetyl-L-serine. L-Serine + Acetyl-CoA <=> O-Acetyl-L-serine + CoA (R00586, EC 2.3.1.30). Catalysed by serine O-acetyltransferase: cysE (ETW24_10460).
Step 2: O-Acetyl-L-serine + Hydrogen sulfide => L-Cysteine. O-Acetyl-L-serine + Hydrogen sulfide <=> L-Cysteine + Acetate (R00897, EC 2.5.1.47). Catalysed by cysteine synthase: cysK (ETW24_10455), ETW24_11070.

Reaction sequence 13 (genes listed for only part of it)
Step 1: 5-Phospho-alpha-D-ribose 1-diphosphate => 1-(5-Phospho-D-ribosyl)-ATP. 1-(5-Phospho-D-ribosyl)-ATP + Diphosphate <=> ATP + 5-Phospho-alpha-D-ribose 1-diphosphate (R01071, EC 2.4.2.17). Catalysed by ATP phosphoribosyltransferase: ETW24_05365; ATP phosphoribosyltransferase regulatory subunit: ETW24_05360.
Step 2: 1-(5-Phospho-D-ribosyl)-ATP => Phosphoribosyl-AMP. 1-(5-Phospho-D-ribosyl)-ATP + H2O <=> Phosphoribosyl-AMP + Diphosphate (R04035, EC 3.6.1.31). Catalysed by phosphoribosyl-ATP pyrophosphohydrolase: ETW24_13370.
Step 3: Phosphoribosyl-AMP => 5-(5-Phospho-D-ribosylaminoformimino)-1-(5-phosphoribosyl)-imidazole-4-carboxamide. Phosphoribosyl-AMP + H2O <=> 5-(5-Phospho-D-ribosylaminoformimino)-1-(5-phosphoribosyl)-imidazole-4-carboxamide (R04037, EC 3.5.4.19). Catalysed by phosphoribosyl-AMP cyclohydrolase: hisI (ETW24_08970).
Step 4: 5-(5-Phospho-D-ribosylaminoformimino)-1-(5-phosphoribosyl)-imidazole-4-carboxamide <=> N-(5'-Phospho-D-1'-ribulosylformimino)-5-amino-1-(5''-phospho-D-ribosyl)-4-imidazolecarboxamide (R04640, EC 5.3.1.16). Catalysed by phosphoribosylformimino-5-aminoimidazole carboxamide ribotide isomerase: ETW24_10580, hisA (ETW24_13350).
Step 5: N-(5'-Phospho-D-1'-ribulosylformimino)-5-amino-1-(5''-phospho-D-ribosyl)-4-imidazolecarboxamide => D-erythro-1-(Imidazol-4-yl)glycerol 3-phosphate. N-(5'-Phospho-D-1'-ribulosylformimino)-5-amino-1-(5''-phospho-D-ribosyl)-4-imidazolecarboxamide + L-Glutamine <=> D-erythro-1-(Imidazol-4-yl)glycerol 3-phosphate + 1-(5'-Phosphoribosyl)-5-amino-4-imidazolecarboxamide + L-Glutamate (R04558, EC 4.3.2.10). Catalysed by imidazole glycerol-phosphate synthase subunit HisF: hisF (ETW24_13365); imidazole glycerol-phosphate synthase subunit HisH: hisH (ETW24_13325).
Step 6: D-erythro-1-(Imidazol-4-yl)glycerol 3-phosphate => 3-(Imidazol-4-yl)-2-oxopropyl phosphate. D-erythro-1-(Imidazol-4-yl)glycerol 3-phosphate <=> 3-(Imidazol-4-yl)-2-oxopropyl phosphate + H2O (R03457, EC 4.2.1.19). Catalysed by imidazoleglycerol-phosphate dehydratase: hisB (ETW24_13320).
Step 7: 3-(Imidazol-4-yl)-2-oxopropyl phosphate => L-Histidinol phosphate. L-Histidinol phosphate + 2-Oxoglutarate <=> 3-(Imidazol-4-yl)-2-oxopropyl phosphate + L-Glutamate (R03243, EC 2.6.1.9). Catalysed by histidinol-phosphate aminotransferase: ETW24_05800, ETW24_06605, ETW24_21040.
Step 8: L-Histidinol phosphate => L-Histidinol. Reaction R03013. No gene is listed for this step.
Step 9: L-Histidinol => L-Histidinal. L-Histidinol + NAD+ <=> L-Histidinal + NADH + H+ (R03012, EC 1.1.1.23). Catalysed by histidinol dehydrogenase: hisD (ETW24_17700).
Step 10: L-Histidinal => L-Histidine. L-Histidinal + H2O + NAD+ <=> L-Histidine + NADH + H+ (R01163, EC 1.1.1.23). Catalysed by histidinol dehydrogenase: hisD.

Reaction sequence 14 (genes listed for only part of it)
Step 1: L-Aspartate => 4-Phospho-L-aspartate. Reaction R00480 (ETW24_06920, ETW24_21490), as in step 1 of reaction sequence 2.
Step 2: 4-Phospho-L-aspartate => L-Aspartate 4-semialdehyde. Reaction R02291 (ETW24_18145), as in step 2 of reaction sequence 2.
Step 3: L-Aspartate 4-semialdehyde => L-Homoserine. L-Homoserine + NAD+ <=> L-Aspartate 4-semialdehyde + NADH + H+ (R01773, EC 1.1.1.3). Catalysed by homoserine dehydrogenase: ETW24_13845. Alternatively: L-Homoserine + NADP+ <=> L-Aspartate 4-semialdehyde + NADPH + H+ (R01775, EC 1.1.1.3). Catalysed by homoserine dehydrogenase: ETW24_13845.
Step 4: L-Homoserine => O-Succinyl-L-homoserine. Succinyl-CoA + L-Homoserine <=> CoA + O-Succinyl-L-homoserine (R01777, EC 2.3.1.46). Catalysed by homoserine O-succinyltransferase/O-acetyltransferase: ETW24_09060.
Step 5: O-Succinyl-L-homoserine => L-Cystathionine. Reaction R03260. No gene is listed for this step.
Step 6: From the product of step 3: L-Homoserine => O-Phospho-L-homoserine. Reaction R01771. No gene is listed for this step.
Step 7: O-Phospho-L-homoserine => L-Cystathionine. Reaction R13363. No gene is listed for this step.
Step 8: L-Cystathionine => L-Homocysteine. L-Cystathionine + H2O <=> L-Homocysteine + Ammonia + Pyruvate (R01286, EC 4.4.1.13). Catalysed by cysteine-S-conjugate beta-lyase: ETW24_00665.
Step 9: L-Homocysteine => L-Methionine. 5-Methyltetrahydrofolate + L-Homocysteine <=> Tetrahydrofolate + L-Methionine (R00946, EC 2.1.1.13). Catalysed by 5-methyltetrahydrofolate--homocysteine methyltransferase: ETW24_09920, bmt (ETW24_11240).

Reaction sequence 15
Step 1: Chorismate <=> Prephenate (R01715, EC 5.4.99.5). Catalysed by chorismate mutase: ETW24_00505.
Step 2: Prephenate => Phenylpyruvate. Prephenate <=> Phenylpyruvate + H2O + CO2 (R01373, EC 4.2.1.51, 4.2.1.91). Catalysed by cyclohexadienyl dehydratase: ETW24_21305; prephenate dehydratase: ETW24_03385.
Step 3: Phenylpyruvate => L-Phenylalanine. L-Phenylalanine + 2-Oxoglutarate <=> Phenylpyruvate + L-Glutamate (R00694, EC 2.6.1.1, 2.6.1.9). Catalysed by aspartate aminotransferase: ETW24_07545, ETW24_21540, ETW24_22855; aspartate aminotransferase: ETW24_16785; histidinol-phosphate aminotransferase: ETW24_05800, ETW24_06605, ETW24_21040.

Reaction sequence 16 (genes listed for only part of it)
Step 1: Pyruvate => (R)-2-Methylmalate. Reaction R07399. No gene is listed for this step.
Step 2: (R)-2-Methylmalate => 2-Methylmaleate. (R)-2-Methylmalate <=> 2-Methylmaleate + H2O (R03896, EC 4.2.1.35). Catalysed by 3-isopropylmalate/(R)-2-methylmalate dehydratase large subunit: leuC (ETW24_17010); 3-isopropylmalate/(R)-2-methylmalate dehydratase small subunit: leuD (ETW24_17020).
Step 3: 2-Methylmaleate => D-erythro-3-Methylmalate. 2-Methylmaleate + H2O <=> D-erythro-3-Methylmalate (R03898, EC 4.2.1.35). Catalysed by 3-isopropylmalate/(R)-2-methylmalate dehydratase large subunit: leuC; 3-isopropylmalate/(R)-2-methylmalate dehydratase small subunit: leuD.
Step 4: D-erythro-3-Methylmalate => 2-Oxobutanoate. 2-Oxobutanoate + CO2 + NADH + H+ <=> D-erythro-3-Methylmalate + NAD+ (R00994, EC 1.1.1.85). Catalysed by 3-isopropylmalate dehydrogenase: leuB (ETW24_17035).

Further reactions
- N-Acetyl-L-citrulline => L-Citrulline. N-Acetyl-L-citrulline + H2O <=> Acetate + L-Citrulline (R09107, EC 3.5.1.16). Catalysed by acetylornithine deacetylase: argE.
- L-Threonine => 2-Oxobutanoate. L-Threonine <=> 2-Oxobutanoate + Ammonia (R00996, EC 4.3.1.19). Catalysed by threonine dehydratase: eutB (ETW24_15280), ETW24_16185, ilvA (ETW24_19845), ETW24_20550.
- L-Methionine => S-Adenosyl-L-methionine. Orthophosphate + Diphosphate + S-Adenosyl-L-methionine <=> ATP + L-Methionine + H2O (R00177, EC 2.5.1.6). Catalysed by S-adenosylmethionine synthetase: ETW24_01730.
- L-Cystathionine => L-Cysteine. L-Cystathionine + H2O <=> L-Cysteine + Ammonia + 2-Oxobutanoate (R01001, EC 4.4.1.1). Catalysed by cystathionine gamma-lyase: ETW24_20950.
- L-Arginine => L-Ornithine + Urea. L-Arginine + H2O <=> L-Ornithine + Urea (R00551, EC 3.5.3.1). Catalysed by arginase: rocF (ETW24_09795).
- O-Phospho-L-homoserine => L-Threonine. O-Phospho-L-homoserine + H2O <=> L-Threonine + Orthophosphate (R01466, EC 4.2.3.1). Catalysed by threonine synthase: ETW24_14515.
- D-Fructose 1,6-bisphosphate <=> D-Glyceraldehyde 3-phosphate. D-Fructose 1,6-bisphosphate <=> Glycerone phosphate + D-Glyceraldehyde 3-phosphate (R01068, EC 4.1.2.13). Catalysed by fructose-bisphosphate aldolase, class I: ETW24_06630.
- Prephenate => 3-(4-Hydroxyphenyl)pyruvate. Prephenate + NAD+ <=> 3-(4-Hydroxyphenyl)pyruvate + CO2 + NADH + H+ (R01728, EC 1.3.1.12). Catalysed by cyclohexadieny/prephenate dehydrogenase: ETW24_05805.
- 3-(4-Hydroxyphenyl)pyruvate => L-Tyrosine. L-Tyrosine + 2-Oxoglutarate <=> 3-(4-Hydroxyphenyl)pyruvate + L-Glutamate (R00734, EC 2.6.1.1, 2.6.1.9). Catalysed by aspartate aminotransferase: ETW24_07545, ETW24_21540, ETW24_22855; aspartate aminotransferase: ETW24_16785; histidinol-phosphate aminotransferase: ETW24_05800, ETW24_06605, ETW24_21040.
- L-Arogenate => L-Tyrosine. L-Arogenate + NAD+ <=> L-Tyrosine + CO2 + NADH + H+ (R00732, EC 1.3.1.43). Catalysed by cyclohexadieny/prephenate dehydrogenase: ETW24_05805.
- L-Arogenate => L-Phenylalanine. L-Arogenate <=> L-Phenylalanine + H2O + CO2 (R00691, EC 4.2.1.51, 4.2.1.91). Catalysed by cyclohexadienyl dehydratase: ETW24_21305; prephenate dehydratase: ETW24_03385.
- D-Ribose 5-phosphate => 5-Phospho-alpha-D-ribose 1-diphosphate. ATP + D-Ribose 5-phosphate <=> AMP + 5-Phospho-alpha-D-ribose 1-diphosphate (R01049, EC 2.7.6.1). Catalysed by ribose-phosphate pyrophosphokinase: ETW24_05950.
- N6-(L-1,3-Dicarboxypropyl)-L-lysine => L-Lysine. N6-(L-1,3-Dicarboxypropyl)-L-lysine + NAD+ + H2O <=> L-Lysine + 2-Oxoglutarate + NADH + H+ (R00715, EC 1.5.1.7). Catalysed by saccharopine dehydrogenase (NAD+, L-lysine forming): ETW24_00170.
- L-Aspartate 4-semialdehyde => L-2,4-Diaminobutanoate. L-Glutamate + L-Aspartate 4-semialdehyde <=> 2-Oxoglutarate + L-2,4-Diaminobutanoate (R06977, EC 2.6.1.76). Catalysed by diaminobutyrate-2-oxoglutarate transaminase: ectB (ETW24_21500).
- Pyruvate => Oxaloacetate. ATP + Pyruvate + HCO3- <=> ADP + Orthophosphate + Oxaloacetate (R00344, EC 6.4.1.1). Catalysed by pyruvate carboxylase: ETW24_13270.
- 3-Methyl-2-oxobutanoic acid => alpha-Isopropylmalate. alpha-Isopropylmalate + CoA <=> Acetyl-CoA + 3-Methyl-2-oxobutanoic acid + H2O (R01213, EC 2.3.3.13). Catalysed by 2-isopropylmalate synthase: ETW24_02025, ETW24_09745.
- alpha-Isopropylmalate => (2R,3S)-3-Isopropylmalate. (2R,3S)-3-Isopropylmalate <=> alpha-Isopropylmalate (R10170, EC 4.2.1.33). Catalysed by 3-isopropylmalate/(R)-2-methylmalate dehydratase large subunit: leuC; 3-isopropylmalate/(R)-2-methylmalate dehydratase small subunit: leuD.
- (2R,3S)-3-Isopropylmalate => 4-Methyl-2-oxopentanoate. (2R,3S)-3-Isopropylmalate + NAD+ <=> 4-Methyl-2-oxopentanoate + CO2 + NADH + H+ (R10052, EC 1.1.1.85). Catalysed by 3-isopropylmalate dehydrogenase: leuB.
- L-Aspartate <=> Oxaloacetate. L-Aspartate + 2-Oxoglutarate <=> Oxaloacetate + L-Glutamate (R00355, EC 2.6.1.1). Catalysed by aspartate aminotransferase: ETW24_07545, ETW24_21540, ETW24_22855; aspartate aminotransferase: ETW24_16785.
- L-Glutamate => L-Glutamine. ATP + L-Glutamate + Ammonia <=> ADP + Orthophosphate + L-Glutamine (R00253, EC 6.3.1.2). Catalysed by glutamine synthetase: ETW24_04400, ETW24_04505, glnA (ETW24_10700), ETW24_11975, ETW24_11985, ETW24_14910.
- L-Glutamine => L-Glutamate. 2 L-Glutamate + NADP+ <=> L-Glutamine + 2-Oxoglutarate + NADPH + H+ (R00114, EC 1.4.1.13). Catalysed by glutamate synthase (NADPH) large chain: gltB (ETW24_19520); glutamate synthase (NADPH) small chain: ETW24_19530.
- L-Threonine <=> Glycine. L-Threonine <=> Glycine + Acetaldehyde (R00751, EC 4.1.2.48). Catalysed by threonine aldolase: ETW24_01230, ETW24_03315, ETW24_05975.
- Glycine <=> L-Serine. 5,10-Methylenetetrahydrofolate + Glycine + H2O <=> Tetrahydrofolate + L-Serine (R00945, EC 2.1.2.1). Catalysed by glycine hydroxymethyltransferase: ETW24_08135, ETW24_17875.
- L-Serine => Pyruvate. L-Serine <=> Pyruvate + Ammonia (R00220, EC 4.3.1.17, 4.3.1.19). Catalysed by L-serine dehydratase: ETW24_06710; threonine dehydratase: eutB, ETW24_16185, ilvA, ETW24_20550.
- L-Ornithine => L-Proline. L-Ornithine <=> L-Proline + Ammonia (R00671, EC 4.3.1.12). Catalysed by ornithine cyclodeaminase: ETW24_09785.
- (S)-1-Pyrroline-5-carboxylate => L-Proline. L-Proline + NAD+ <=> (S)-1-Pyrroline-5-carboxylate + NADH + H+ (R01248, EC 1.5.1.2). Catalysed by pyrroline-5-carboxylate reductase: ETW24_01255, ETW24_01380, ETW24_06190.
- O-Phospho-L-serine => L-Cysteine. O-Phospho-L-serine + Hydrogen sulfide <=> L-Cysteine + Orthophosphate (R07274, EC 2.5.1.47). Catalysed by cysteine synthase: cysK, ETW24_11070.
- L-Histidinol => L-Histidine. L-Histidinol + 2 NAD+ + H2O <=> L-Histidine + 2 NADH + 2 H+ (R01158, EC 1.1.1.23). Catalysed by histidinol dehydrogenase: hisD.
- L-Leucine <=> 4-Methyl-2-oxopentanoate. L-Leucine + 2-Oxoglutarate <=> 4-Methyl-2-oxopentanoate + L-Glutamate (R01090, EC 2.6.1.42). Catalysed by branched-chain amino acid aminotransferase: ETW24_19375, ETW24_19875, ETW24_22630.

The pathway described above: Biosynthesis of amino acids - Leisingera sp. NJS204
KEGG pathway lej01230
Class: Pathway map

This map presents a modular architecture of the biosynthesis pathways of twenty amino acids, which may be viewed as consisting of the core part and its extensions. The core part is the KEGG module for conversion of three-carbon compounds from glyceraldehyde-3P to pyruvate, together with the pathways around serine and glycine. This KEGG module is the most conserved one in the KEGG MODULE database and is found in almost all the completely sequenced genomes. The extensions are the pathways containing the reaction modules RM001, RM033, RM032, and RM002 for biosynthesis of branched-chain amino acids (left) and basic amino acids (bottom), and the pathways for biosynthesis of histidine and aromatic amino acids (top right). It is interesting to note that the so-called essential amino acids that cannot be synthesized in human and other organisms generally appear in these extensions. Furthermore, the bottom extension of basic amino acids appears to be most divergent containing multiple pathways for lysine biosynthesis and multiple gene sets for arginine biosynthesis.

Modules complete in this genome
- Valine/isoleucine biosynthesis, pyruvate => valine / 2-oxobutanoate => isoleucine (M00019)
- Serine biosynthesis, glycerate-3P => serine (M00020)
- Cysteine biosynthesis, serine => cysteine (M00021)
- Shikimate pathway, phosphoenolpyruvate + erythrose-4P => chorismate (M00022)
- Tryptophan biosynthesis, chorismate => tryptophan (M00023)
- Ornithine biosynthesis, glutamate => ornithine (M00028)
- Ectoine biosynthesis, aspartate => ectoine (M00033)
- Citrate cycle, first carbon oxidation, oxaloacetate => 2-oxoglutarate (M00010)
- Glycolysis, core module involving three-carbon compounds (M00002)
- PRPP biosynthesis, ribose-5P => PRPP (M00005)
- Pentose phosphate pathway, non-oxidative phase, fructose-6P => ribose-5P (M00007)
- Proline biosynthesis, glutamate => proline (M00015)
- Lysine biosynthesis, succinyl-DAP pathway, aspartate => lysine (M00016)
- Isoleucine biosynthesis, threonine => 2-oxobutanoate => isoleucine (M00570)
- Leucine biosynthesis, 2-oxoisovalerate => 2-oxoisocaproate (M00432)
- Arginine biosynthesis, ornithine => arginine (M00844)
